PWY-8184 in an organism or community that the file does not name
Subsystem of PJ (cumbof/muODE), a genome-scale metabolic model of an organism or community that the file does not name. It holds 3 reactions and 1 gene.

1. L-Leucine:2-oxoglutarate aminotransferase, EC 2.6.1.42
   2-Oxoglutarate + L-Leucine <-> L-Glutamate + 4MOP  (cytosol)
   Genes: CP102285_1_1555
   KEGG R01090; MetaNetX MNXR96229

2. L-Valine:2-oxoglutarate aminotransferase, EC 2.6.1.42
   2-Oxoglutarate + L-Valine <-> L-Glutamate + 3-Methyl-2-oxobutanoate  (cytosol)
   Genes: CP102285_1_1555
   KEGG R01214; MetaNetX MNXR96230

3. L-Isoleucine:2-oxoglutarate aminotransferase, EC 2.6.1.42
   2-Oxoglutarate + L-Isoleucine <-> L-Glutamate + 3MOP  (cytosol)
   Genes: CP102285_1_1555
   KEGG R02199; MetaNetX MNXR96228